AGORA2 Salmonella enterica subsp enterica serovar Newport str CVM 33953: Sphingolipid metabolism
Organism: Salmonella enterica subsp enterica serovar Newport str CVM 33953
8 reactions and 7 genes.

- N-Acetyl-D-galactosaminyl-1,4-beta-N-acetylneuraminyl-2,3-alpha-D- galactosyl-1,4-beta-D-glucosylceramide + H2O ⇌ N-acetylneuraminate + GA2 in the cytosol. N-Acetyl-D-galactosaminyl-(N-acetylneuraminyl)-D-galactosyl-D-glucosylceramide Hydrolase, encoded by WP_000871555.1 or SEEN953_RS46095.
- beta-D-Galactosyl-1,4-beta-D-glucosylceramide + N-acetylneuraminate ⇌ alpha-N-acetylneuraminosyl-(2->3)-beta-D-galactosyl-(1->4)-beta-D-glucosylceramide(1-) + H2O in the cytosol. (N-Acetylneuraminyl)-D-galactosyl-D-glucosylceramide hydrolase, encoded by SEEN953_RS46095 or WP_000871555.1.
- N-acetylneuraminosyl-D-galactosyl-N-acetyl-D-galactosaminyl-(N-acetylneuraminosyl)-D-galactosyl-D-glucosylceramide dianion + H2O → N-acetylneuraminate + ganglioside GM1 in the cytosol. Sialidase, Cytosol (Neu2), encoded by WP_000871555.1 or SEEN953_RS46095.
- H+ + Palmitoyl-CoA (n-C16:0CoA) + L-serine → (2S)-1-hydroxy-3-oxooctadecan-2-aminium + CO2 + CoA in the cytosol. Serine C-Palmitoyltransferase (EC 2.3.1.50), encoded by WP_000149708.1.
- N-methylethanolaminium phosphate(1-) + S-Adenosyl-L-methionine ⇌ Phosphodimethylethanolamine + S-Adenosyl-L-homocysteine + 2 H+ in the cytosol. S-Adenosyl-L-Methionine:Methylethanolamine Phosphate N-Methyltransferase (EC 2.1.1.103), encoded by WP_000138962.1.
- Phosphodimethylethanolamine + S-Adenosyl-L-methionine ⇌ S-Adenosyl-L-homocysteine + choline phosphate(1-) in the cytosol. S-Adenosyl-L-Methionine:Phosphodimethylethanolamine N-Methyltransferase (EC 2.1.1.103), encoded by WP_000138962.1.
- H2O + sphingomyelin betaine → choline phosphate(1-) + N-acylsphingosine + H+ in the cytosol. Sphingomyelin Phosphodiesterase (EC 3.1.4.12), encoded by SEEN953_RS33370 or WP_000589385.1.
- N-acylsphingosine + Phosphatidylcholine → diglyceride + sphingomyelin betaine in the cytosol. Sphingomyelin Synthase (Homo Sapiens), encoded by WP_000458893.1.